Peptidoglycan biosynthesis - Pantoea sp. PSNIH1
KEGG pathway pant00550
Organism: Pantoea sp. PSNIH1 (Prokaryotes > Bacteria > Enterobacteria > Pantoea)
The steps and any description are KEGG's general ones. This genome's genes are matched to them by orthology.
Class: Metabolism > Glycan biosynthesis and metabolism

Peptidoglycan is a macromolecule made of long aminosugar strands cross-linked by short peptides. It forms the cell wall in bacteria surrounding the cytoplasmic membrane. The glycan strands are typically comprised of repeating N-acetylglucosamine (GlcNAc) and N-acetylmuramic acid (MurNAc) disaccharides. Each MurNAc is linked to a peptide of three to five amino acid residues. Disaccharide subunits are first assembled on the cytoplasmic side of the bacterial membrane on a polyisoprenoid anchor (lipid I and II). Polymerization of disaccharide subunits by transglycosylases and cross-linking of glycan strands by transpeptidases occur on the other side of the membrane. Bacterial cell wall biosynthesis inhibitors form a major class of antibiotics.

Reactions:
UDP-N-acetyl-alpha-D-glucosamine => UDP-N-acetyl-3-(1-carboxyvinyl)-D-glucosamine. Phosphoenolpyruvate + UDP-N-acetyl-alpha-D-glucosamine <=> UDP-N-acetyl-3-(1-carboxyvinyl)-D-glucosamine + Orthophosphate (R00660, EC 2.5.1.7). Catalysed by UDP-N-acetylglucosamine 1-carboxyvinyltransferase: PSNIH1_07560.
UDP-N-acetyl-3-(1-carboxyvinyl)-D-glucosamine => UDP-N-acetylmuramate. UDP-N-acetylmuramate + NAD+ <=> UDP-N-acetyl-3-(1-carboxyvinyl)-D-glucosamine + NADH + H+ (R03191, EC 1.3.1.98). Catalysed by UDP-N-acetylmuramate dehydrogenase: murB (PSNIH1_06595).
UDP-N-acetylmuramate => UDP-N-acetylmuramoyl-L-alanine. ATP + UDP-N-acetylmuramate + L-Alanine <=> ADP + Orthophosphate + UDP-N-acetylmuramoyl-L-alanine (R03193, EC 6.3.2.8). Catalysed by UDP-N-acetylmuramate--alanine ligase: PSNIH1_08400.
UDP-N-acetylmuramoyl-L-alanine => UDP-N-acetylmuramoyl-L-alanyl-D-glutamate. ATP + UDP-N-acetylmuramoyl-L-alanine + D-Glutamate <=> ADP + Orthophosphate + UDP-N-acetylmuramoyl-L-alanyl-D-glutamate (R02783, EC 6.3.2.9). Catalysed by UDP-N-acetylmuramoylalanine--D-glutamate ligase: murD (PSNIH1_08385).
UDP-N-acetylmuramoyl-L-alanyl-gamma-D-glutamyl-L-lysine + D-Alanyl-D-alanine => UDPMurNAc(oyl-L-Ala-D-gamma-Glu-L-Lys-D-Ala-D-Ala). ATP + UDP-N-acetylmuramoyl-L-alanyl-gamma-D-glutamyl-L-lysine + D-Alanyl-D-alanine <=> ADP + Orthophosphate + UDPMurNAc(oyl-L-Ala-D-gamma-Glu-L-Lys-D-Ala-D-Ala) (R04573, EC 6.3.2.10). Catalysed by UDP-N-acetylmuramoyl-tripeptide--D-alanyl-D-alanine ligase: murF (PSNIH1_08375).
UDPMurNAc(oyl-L-Ala-D-gamma-Glu-L-Lys-D-Ala-D-Ala) + di-trans,poly-cis-Undecaprenyl phosphate => MurAc(oyl-L-Ala-D-gamma-Glu-L-Lys-D-Ala-D-Ala)-diphospho-undecaprenol. UDPMurNAc(oyl-L-Ala-D-gamma-Glu-L-Lys-D-Ala-D-Ala) + di-trans,poly-cis-Undecaprenyl phosphate <=> UMP + MurAc(oyl-L-Ala-D-gamma-Glu-L-Lys-D-Ala-D-Ala)-diphospho-undecaprenol (R05629, EC 2.7.8.13). Catalysed by phospho-N-acetylmuramoyl-pentapeptide-transferase: mraY (PSNIH1_08380).
MurAc(oyl-L-Ala-D-gamma-Glu-L-Lys-D-Ala-D-Ala)-diphospho-undecaprenol => Undecaprenyl-diphospho-N-acetylmuramoyl-(N-acetylglucosamine)-L-alanyl-gamma-D-glutamyl-L-lysyl-D-alanyl-D-alanine. MurAc(oyl-L-Ala-D-gamma-Glu-L-Lys-D-Ala-D-Ala)-diphospho-undecaprenol + UDP-N-acetyl-alpha-D-glucosamine <=> Undecaprenyl-diphospho-N-acetylmuramoyl-(N-acetylglucosamine)-L-alanyl-gamma-D-glutamyl-L-lysyl-D-alanyl-D-alanine + UDP (R05662, EC 2.4.1.227). Catalysed by UDP-N-acetylglucosamine--N-acetylmuramyl-(pentapeptide) pyrophosphoryl-undecaprenol N-acetylglucosamine transferase: murG (PSNIH1_08395).
UDP-N-acetylmuramoyl-L-alanyl-D-glutamate => UDP-N-acetylmuramoyl-L-alanyl-gamma-D-glutamyl-meso-2,6-diaminopimelate. ATP + UDP-N-acetylmuramoyl-L-alanyl-D-glutamate + meso-2,6-Diaminoheptanedioate <=> ADP + Orthophosphate + UDP-N-acetylmuramoyl-L-alanyl-gamma-D-glutamyl-meso-2,6-diaminopimelate (R02788, EC 6.3.2.13). Catalysed by UDP-N-acetylmuramoyl-L-alanyl-D-glutamate--2,6-diaminopimelate ligase: murE (PSNIH1_08370).
UDP-N-acetylmuramoyl-L-alanyl-gamma-D-glutamyl-meso-2,6-diaminopimelate + D-Alanyl-D-alanine => UDP-N-acetylmuramoyl-L-alanyl-D-glutamyl-6-carboxy-L-lysyl-D-alanyl-D-alanine. ATP + UDP-N-acetylmuramoyl-L-alanyl-gamma-D-glutamyl-meso-2,6-diaminopimelate + D-Alanyl-D-alanine <=> ADP + Orthophosphate + UDP-N-acetylmuramoyl-L-alanyl-D-glutamyl-6-carboxy-L-lysyl-D-alanyl-D-alanine (R04617, EC 6.3.2.10). Catalysed by UDP-N-acetylmuramoyl-tripeptide--D-alanyl-D-alanine ligase: murF.
UDP-N-acetylmuramoyl-L-alanyl-D-glutamyl-6-carboxy-L-lysyl-D-alanyl-D-alanine + di-trans,poly-cis-Undecaprenyl phosphate => Undecaprenyl-diphospho-N-acetylmuramoyl-L-alanyl-D-glutamyl-meso-2,6-diaminopimeloyl-D-alanyl-D-alanine. UDP-N-acetylmuramoyl-L-alanyl-D-glutamyl-6-carboxy-L-lysyl-D-alanyl-D-alanine + di-trans,poly-cis-Undecaprenyl phosphate <=> UMP + Undecaprenyl-diphospho-N-acetylmuramoyl-L-alanyl-D-glutamyl-meso-2,6-diaminopimeloyl-D-alanyl-D-alanine (R05630, EC 2.7.8.13). Catalysed by phospho-N-acetylmuramoyl-pentapeptide-transferase: mraY.
Undecaprenyl-diphospho-N-acetylmuramoyl-L-alanyl-D-glutamyl-meso-2,6-diaminopimeloyl-D-alanyl-D-alanine => Undecaprenyl-diphospho-N-acetylmuramoyl-(N-acetylglucosamine)-L-alanyl-D-glutamyl-meso-2,6-diaminopimeloyl-D-alanyl-D-alanine. Undecaprenyl-diphospho-N-acetylmuramoyl-L-alanyl-D-glutamyl-meso-2,6-diaminopimeloyl-D-alanyl-D-alanine + UDP-N-acetyl-alpha-D-glucosamine <=> Undecaprenyl-diphospho-N-acetylmuramoyl-(N-acetylglucosamine)-L-alanyl-D-glutamyl-meso-2,6-diaminopimeloyl-D-alanyl-D-alanine + UDP (R05032, EC 2.4.1.227). Catalysed by UDP-N-acetylglucosamine--N-acetylmuramyl-(pentapeptide) pyrophosphoryl-undecaprenol N-acetylglucosamine transferase: murG.
UDP-N-acetyl-3-(1-carboxyvinyl)-D-glucosamine => UDP-N-acetylmuramate. UDP-N-acetylmuramate + NADP+ <=> UDP-N-acetyl-3-(1-carboxyvinyl)-D-glucosamine + NADPH + H+ (R03192, EC 1.3.1.98). Catalysed by UDP-N-acetylmuramate dehydrogenase: murB.
D-Alanine <=> D-Alanyl-D-alanine. ATP + 2 D-Alanine <=> ADP + Orthophosphate + D-Alanyl-D-alanine (R01150, EC 6.3.2.4). Catalysed by D-alanine-D-alanine ligase: PSNIH1_03595, ddl (PSNIH1_08405).
trans,trans-Farnesyl diphosphate => di-trans,poly-cis-Undecaprenyl diphosphate. trans,trans-Farnesyl diphosphate + 8 Isopentenyl diphosphate <=> di-trans,poly-cis-Undecaprenyl diphosphate + 8 Diphosphate (R06447, EC 2.5.1.31). Catalysed by undecaprenyl diphosphate synthase: PSNIH1_08725.
di-trans,poly-cis-Undecaprenyl diphosphate => di-trans,poly-cis-Undecaprenyl phosphate. di-trans,poly-cis-Undecaprenyl diphosphate + H2O <=> di-trans,poly-cis-Undecaprenyl phosphate + Orthophosphate (R05627, EC 3.6.1.27). Catalysed by undecaprenyl-diphosphatase: PSNIH1_03035; undecaprenyl-diphosphatase: PSNIH1_10950.

Other genes on the map:
mtgA (PSNIH1_07470): peptidoglycan transglycosylase [K03814; EC 2.4.99.28]
mrcA (PSNIH1_04660): penicillin-binding protein 1A [K05366; EC 2.4.99.28, 3.4.16.4]
mrcB (PSNIH1_08615): bifunctional glycosyl transferase/transpeptidase [K05365; EC 2.4.99.28, 3.4.16.4]
PSNIH1_10070: penicillin-binding protein 2 [K05515; EC 3.4.16.4]
PSNIH1_02790: penicillin-binding protein [K05515; EC 3.4.16.4]
PSNIH1_02310: peptidoglycan synthase [K03587; EC 3.4.16.4]
PSNIH1_08365: cell division protein FtsI [K03587; EC 3.4.16.4]
PSNIH1_10055: D-alanyl-D-alanine carboxypeptidase [K07258; EC 3.4.16.4]
PSNIH1_10940: D-alanyl-D-alanine carboxypeptidase [K07258; EC 3.4.16.4]
PSNIH1_15765: D-alanyl-D-alanine carboxypeptidase [K07258; EC 3.4.16.4]
PSNIH1_07600: D-alanyl-D-alanine carboxypeptidase [K07259; EC 3.4.16.4, 3.4.21.-]
